MGYG000311580.gff (ParkinsonLab/ChickenGIT_modeling): UDP-N-acetylmuramoyl-pentapeptide biosynthesis III (meso-diaminopimelate containing)
Organism: an organism or community that the file does not name
3 reactions and 3 genes.

1. Phosphoenolpyruvate:UDP-N-acetyl-D-glucosamine 1-carboxyvinyl-transferase (rxn00461_c0), EC 2.5.1.7
   Phosphoenolpyruvate + UDP-N-acetylglucosamine => Phosphate + UDP-N-acetylglucosamine enolpyruvate  (cytosol)
   Genes: MGYG000311580_5_67436_66126
   KEGG R00660; MetaNetX MNXR105032

2. UDP-N-acetylmuramoyl-L-alanyl-D-glutamate:(L)-meso-2,6-diaminoheptanedioate gamma-ligase (ADP-forming) (rxn02011_c0), EC 6.3.2.13
   ATP + meso-2,6-Diaminopimelate + UDP-N-acetylmuramoyl-L-alanyl-D-glutamate => H+ + ADP + Phosphate + UDP-N-acetylmuramoyl-L-alanyl-D-gamma-glutamyl-meso-2-6-diaminopimelate  (cytosol)
   Genes: MGYG000311580_5_72524_71148
   KEGG R02788; MetaNetX MNXR107722

3. UDP-N-acetylmuramate:L-alanine ligase (ADP-forming) (rxn02286_c0), EC 6.3.2.8
   ATP + L-Alanine + UDP-MurNAc => H+ + ADP + Phosphate + UDP-N-acetylmuramoyl-L-alanine  (cytosol)
   Genes: MGYG000311580_5_61692_60418
   MetaNetX MNXR105039

Genes: MGYG000311580_5_67436_66126, MGYG000311580_5_72524_71148, MGYG000311580_5_61692_60418